Transport in an organism or community that the file does not name (part 2 of 2)
Subsystem of SRR9220600.asm1 (Gibbons-Lab/2021_microbiome_course_data), a genome-scale metabolic model of an organism or community that the file does not name. It holds 223 reactions and 244 genes.
The model file names no subsystems; reactions are grouped by the subsystem or pathway that their identifiers have in BiGG, VMH, KEGG or MetaCyc, so a group may be only a fragment of its pathway.

114. Lipoate transport via proton symport (LIPOPBt)
   H+ [extracellular space] + Lipoate [extracellular space] => H+ [cytosol] + Lipoate [cytosol]
   Genes: k141_39_65

115. Laminoribiose transport via ABC-transporter (LMN2abc)
   ATP [cytosol] + H2O [cytosol] + Laminaribiose [extracellular space] => ADP [cytosol] + H+ [cytosol] + Laminaribiose [cytosol] + Phosphate [cytosol]
   Genes: (k141_110_147 and k141_110_25) or (k141_20_25 and k141_20_26 and k141_20_27)

116. Tripeptide transport (LYSGLUGLYtr)
   ATP [cytosol] + H2O [cytosol] + Lysine-glutamine-glycine tripeptide [extracellular space] => ADP [cytosol] + H+ [cytosol] + Lysine-glutamine-glycine tripeptide [cytosol] + Phosphate [cytosol]
   Genes: k141_59_154

117. L lysine transport out via proton antiport reversible (LYSt3r)
   H+ [extracellular space] + L-Lysine [cytosol] => H+ [cytosol] + L-Lysine [extracellular space]
   Genes: k141_115_25 or k141_35_160

118. MALTHPabc
   ATP [cytosol] + H2O [cytosol] + Maltoheptaose [extracellular space] => ADP [cytosol] + H+ [cytosol] + Maltoheptaose [cytosol] + Phosphate [cytosol]
   Genes: k141_110_166 and k141_110_172

119. Maltohexaose transport via ABC system (MALTHXabc)
   ATP [cytosol] + H2O [cytosol] + Maltohexaose [extracellular space] => ADP [cytosol] + H+ [cytosol] + Maltohexaose [cytosol] + Phosphate [cytosol]
   Genes: k141_110_172 and k141_20_25 and k141_20_26

120. Maltotriose transport via ABC system (MALTTRabc), EC 3.6.3
   ATP [cytosol] + H2O [cytosol] + Maltotriose [extracellular space] => ADP [cytosol] + H+ [cytosol] + Maltotriose [cytosol] + Phosphate [cytosol]
   Genes: (k141_20_25 and k141_20_27) or (k141_110_172 and k141_20_25 and k141_20_26) or (k141_20_25 and k141_20_26 and k141_20_27)

121. Maltose transport via ABC system (MALTabc), EC 3.6.3.19
   ATP [cytosol] + H2O [cytosol] + Maltose [extracellular space] => ADP [cytosol] + H+ [cytosol] + Maltose [cytosol] + Phosphate [cytosol]
   Genes: k141_110_166 or k141_110_172 or k141_20_25 or (k141_110_166 and k141_110_172) or (k141_20_25 and k141_20_26) or (k141_20_25 and k141_20_27) or (k141_20_26 and k141_24_71) or (k141_20_25 and k141_20_26 and k141_20_27) or (k141_20_25 and k141_24_70 and k141_24_72)

122. Maltose transport via PEP:Pyr PTS (MALTpts)
   Maltose [extracellular space] + Phosphoenolpyruvate [cytosol] => Maltose 6'-phosphate [cytosol] + Pyruvate [cytosol]
   Genes: (k141_36_76 and k141_63_13) or (k141_59_168 and k141_63_14) or (k141_29_94 and k141_59_168 and k141_63_13)

123. L malate reversible transport via proton symport (MALt2r)
   H+ [extracellular space] + L-Malate [extracellular space] => H+ [cytosol] + L-Malate [cytosol]
   Genes: k141_20_131 or k141_60_12 or k141_65_73 or k141_68_621

124. Namalate symporter (MALt4)
   L-Malate [extracellular space] + Sodium [extracellular space] => L-Malate [cytosol] + Sodium [cytosol]
   Genes: k141_65_73

125. Na+/malate symporter (MALt5)
   L-Malate [extracellular space] + Sodium [extracellular space] => L-Malate [periplasm] + Sodium [periplasm]
   Genes: k141_68_621

126. D-mannose transport via PEP:Pyr PTS (MANpts)
   D-Mannose [extracellular space] + Phosphoenolpyruvate [cytosol] => D-Mannose 6-phosphate [cytosol] + Pyruvate [cytosol]
   Genes: k141_65_143 or (k141_105_16 and k141_105_17) or (k141_63_13 and k141_68_24) or (k141_63_13 and k141_68_25) or (k141_63_13 and k141_68_26) or (k141_63_13 and k141_68_388) or (k141_65_140 and k141_68_26) or (k141_65_141 and k141_68_26) or (k141_105_16 and k141_105_17 and k141_115_119) or (k141_29_94 and k141_63_13 and k141_68_388) or (k141_65_141 and k141_68_24 and k141_68_26)

127. Melibiose transport via ABC system (import) (MELIBabc)
   ATP [cytosol] + H2O [cytosol] + Melibiose [extracellular space] => ADP [cytosol] + H+ [cytosol] + Melibiose [cytosol] + Phosphate [cytosol]
   Genes: k141_20_25 and k141_20_26 and k141_20_27

128. D-methionine transport via ABC system (METDabc)
   ATP [cytosol] + H2O [cytosol] + D-Methionine [extracellular space] => ADP [cytosol] + H+ [cytosol] + D-Methionine [cytosol] + Phosphate [cytosol]
   Genes: (k141_119_6 and k141_119_7) or (k141_119_5 and k141_119_6 and k141_119_7) or (k141_119_6 and k141_119_7 and k141_36_53) or (k141_68_121 and k141_68_420 and k141_68_514)

129. L-Methionine S-oxide transport via ABC system (METSOX1abc)
   ATP [cytosol] + H2O [cytosol] + L-Methionine Sulfoxide [extracellular space] => ADP [cytosol] + H+ [cytosol] + L-Methionine Sulfoxide [cytosol] + Phosphate [cytosol]
   Genes: k141_119_6 or (k141_119_5 and k141_119_6)

130. L-Methionine R-oxide transport via ABC system (METSOX2abc)
   ATP [cytosol] + H2O [cytosol] + L-methionine-R-sulfoxide [extracellular space] => ADP [cytosol] + H+ [cytosol] + L-methionine-R-sulfoxide [cytosol] + Phosphate [cytosol]
   Genes: k141_119_6 or (k141_119_5 and k141_119_6)

131. L methionine R oxide transport via ABC system (METSRabc)
   ATP [cytosol] + H2O [cytosol] + L methionine R oxide [extracellular space] => ADP [cytosol] + H+ [cytosol] + L methionine R oxide [cytosol] + Phosphate [cytosol]
   Genes: (k141_119_5 and k141_119_6 and k141_119_7) or (k141_68_121 and k141_68_420 and k141_68_514)

132. L methionine S oxide transport via ABC system (METSabc)
   ATP [cytosol] + H2O [cytosol] + L Methionine S oxide [extracellular space] => ADP [cytosol] + H+ [cytosol] + L Methionine S oxide [cytosol] + Phosphate [cytosol]
   Genes: (k141_119_5 and k141_119_6 and k141_119_7) or (k141_68_121 and k141_68_420 and k141_68_514)

133. L-methionine transport via ABC system (METabc)
   ATP [cytosol] + H2O [cytosol] + L-Methionine [extracellular space] => ADP [cytosol] + H+ [cytosol] + L-Methionine [cytosol] + Phosphate [cytosol]
   Genes: k141_102_12 or k141_119_6 or k141_68_120 or k141_68_121 or k141_88_75 or (k141_119_5 and k141_119_6) or (k141_119_6 and k141_119_7) or (k141_119_5 and k141_119_6 and k141_119_7) or (k141_119_6 and k141_119_7 and k141_36_53) or (k141_68_121 and k141_68_420 and k141_68_514)

134. Mannitol transport via PEP:Pyr PTS (MNLpts)
   D-Mannitol [extracellular space] + Phosphoenolpyruvate [cytosol] => D-Mannitol 1-phosphate [cytosol] + Pyruvate [cytosol]
   Genes: (k141_111_10 and k141_63_13) or (k141_111_10 and k141_68_390) or (k141_111_10 and k141_63_13 and k141_68_390)

135. Methanesulfonate transport via ABC system (MSO3abc)
   ATP [cytosol] + H2O [cytosol] + Methanesulfonate [extracellular space] => ADP [cytosol] + H+ [cytosol] + Methanesulfonate [cytosol] + Phosphate [cytosol]
   Genes: k141_88_90 and k141_90_102

136. NADH: quinone oxidoreductas, NQR-type (NADHNQR)
   4 H+ [cytosol] + Sodium [cytosol] + Nicotinamide adenine dinucleotide - reduced [cytosol] + Ubiquinone-8 [cytosol] => 3 H+ [periplasm] + Sodium [periplasm] + Nicotinamide adenine dinucleotide [cytosol] + Ubiquinol-8 [cytosol]
   Genes: k141_59_157

137. Sodium proton antiporter (H:NA is 2) (NAt3_2)
   2 H+ [extracellular space] + Sodium [cytosol] => 2 H+ [cytosol] + Sodium [extracellular space]
   Genes: k141_24_173 or k141_68_484

138. Nitrate transport in via proton symport (NO3t2)
   H+ [extracellular space] + Nitrate [extracellular space] => H+ [cytosol] + Nitrate [cytosol]
   Genes: k141_110_9 or k141_63_85

139. Octadecanoate transport via proton symport (OCDCAt2pp)
   H+ [periplasm] + Octadecanoate (n-C18:0) [periplasm] => H+ [cytosol] + Octadecanoate (n-C18:0) [cytosol]
   Genes: k141_68_552

140. Octadecenoate transport via proton symport (OCDCEAt2pp)
   H+ [periplasm] + Octadecenoate (n-C18:1) [periplasm] => H+ [cytosol] + Octadecenoate (n-C18:1) [cytosol]
   Genes: k141_68_552

141. L phenylalanine reversible transport via proton symport (PHEt2r)
   H+ [extracellular space] + L-Phenylalanine [extracellular space] => H+ [cytosol] + L-Phenylalanine [cytosol]
   Genes: k141_66_13 or k141_85_4

142. PIMEtr
   Pimelate [extracellular space] => Pimelate [cytosol]

143. Phosphate transport via ABC system (PIabc), EC 3.6.3.27
   ATP [cytosol] + H2O [cytosol] + Phosphate [extracellular space] => ADP [cytosol] + H+ [cytosol] + 2 Phosphate [cytosol]
   Genes: k141_24_93 or k141_30_3 or k141_36_117 or k141_36_118 or k141_36_119 or (k141_102_13 and k141_36_117) or (k141_24_93 and k141_36_117) or (k141_36_117 and k141_36_118) or (k141_36_117 and k141_36_119) or (k141_24_93 and k141_36_117 and k141_36_119) or (k141_36_117 and k141_36_118 and k141_36_119)

144. Phosphate transport in/out via three Na+ symporter (PIt7)
   3 Sodium [extracellular space] + Phosphate [extracellular space] => 3 Sodium [cytosol] + Phosphate [cytosol]
   Genes: k141_39_36

145. Diphosphate transport in via ABC system (PPIabc)
   ATP [cytosol] + H2O [cytosol] + Diphosphate [extracellular space] => ADP [cytosol] + H+ [cytosol] + Phosphate [cytosol] + Diphosphate [cytosol]
   Genes: k141_24_93 and k141_36_117

146. Diphosphate transporter, (PPItex)
   H+ [extracellular space] + Diphosphate [extracellular space] => H+ [cytosol] + Diphosphate [cytosol]
   Genes: k141_30_3

147. Tripeptide Opp3 transport (PROHISGLUtr)
   ATP [cytosol] + H2O [cytosol] + Proline-histidine-glutamine tripeptide [extracellular space] => ADP [cytosol] + H+ [cytosol] + Phosphate [cytosol] + Proline-histidine-glutamine tripeptide [cytosol]
   Genes: k141_110_25 and k141_110_26 and k141_110_27 and k141_110_28 and k141_88_240

148. L-proline transport via ABC system (PROabc)
   ATP [cytosol] + H2O [cytosol] + L-Proline [extracellular space] => ADP [cytosol] + H+ [cytosol] + Phosphate [cytosol] + L-Proline [cytosol]
   Genes: k141_102_12 or k141_66_56 or k141_68_120 or k141_68_121 or k141_68_351 or k141_88_75 or (k141_4_89 and k141_4_90) or (k141_68_350 and k141_68_351)

149. Putrescine transport via ABC system (PTRCabc), EC 3.6.3.31
   ATP [cytosol] + H2O [cytosol] + Putrescine [extracellular space] => ADP [cytosol] + H+ [cytosol] + Phosphate [cytosol] + Putrescine [cytosol]
   Genes: k141_29_69 or k141_64_17 or k141_88_168 or (k141_29_69 and k141_29_71 and k141_29_72) or (k141_29_69 and k141_29_70 and k141_29_71 and k141_88_169) or (k141_29_69 and k141_29_71 and k141_29_72 and k141_88_167) or (k141_29_72 and k141_88_166 and k141_88_167 and k141_88_168)

150. Agmatine/putrescine antiporter (periplasm) (AGMPTRCtpp)
   Agmatine [periplasm] + Putrescine [cytosol] <=> Agmatine [cytosol] + Putrescine [periplasm]
   Genes: k141_131_8

151. Riboflavin transport in via proton symport (RIBFLVt2)
   H+ [extracellular space] + Riboflavin C17H20N4O6 [extracellular space] => H+ [cytosol] + Riboflavin C17H20N4O6 [cytosol]
   Genes: k141_35_168

152. L-rhamnose transport (ATP-dependent) (RMNabc)
   ATP [cytosol] + H2O [cytosol] + L-Rhamnose [extracellular space] => ADP [cytosol] + H+ [cytosol] + Phosphate [cytosol] + L-Rhamnose [cytosol]
   Genes: k141_110_27 and k141_41_6 and k141_41_7

153. Salicin transport via PEP:Pyr PTS (SALCpts)
   Phosphoenolpyruvate [cytosol] + Salicin [extracellular space] => Pyruvate [cytosol] + Salicin 6-phosphate [cytosol]
   Genes: k141_63_13 or (k141_36_114 and k141_63_13)

154. Tripeptide transport (SERGLUGLNtr)
   ATP [cytosol] + H2O [cytosol] + Serine-glutamine-glycine tripeptide [extracellular space] => ADP [cytosol] + H+ [cytosol] + Phosphate [cytosol] + Serine-glutamine-glycine tripeptide [cytosol]
   Genes: k141_59_154 or (k141_110_25 and k141_110_26 and k141_110_27 and k141_110_28 and k141_88_240)

155. L-serine transport via ABC system (periplasm) (SERabcpp)
   ATP [cytosol] + H2O [cytosol] + L-Serine [periplasm] => ADP [cytosol] + H+ [cytosol] + Phosphate [cytosol] + L-Serine [cytosol]
   Genes: k141_24_66 and k141_24_67 and k141_24_68 and k141_90_66

156. L serine reversible transport via proton symport (SERt2r)
   H+ [extracellular space] + L-Serine [extracellular space] => H+ [cytosol] + L-Serine [cytosol]
   Genes: k141_115_54 or k141_35_26 or k141_68_377 or k141_85_4

157. SKMt2
   H+ [extracellular space] + Shikimate [extracellular space] => H+ [cytosol] + Shikimate [cytosol]
   Genes: k141_60_7

158. Siderophore Mediated Iron Acquisition: Staphyloferrin B transport via ABC (SMIA2abc)
   ATP [cytosol] + H2O [cytosol] + Iron bound extracellular staphyloferrin A [extracellular space] => ADP [cytosol] + Fe2+ [cytosol] + H+ [cytosol] + Phosphate [cytosol] + Staphyloferrin A [cytosol]
   Genes: k141_131_22 and k141_81_30

159. Siderophore Mediated Iron Acquisition: Staphyloferrin A export (SMIA1Eabc)
   ATP [cytosol] + H2O [cytosol] + Staphyloferrin A [cytosol] => ADP [cytosol] + H+ [cytosol] + Phosphate [cytosol] + Staphyloferrin A [extracellular space]
   Genes: k141_131_22 and k141_131_23 and k141_131_24

160. Sulfate transport in via proton symport (SO4t2)
   H+ [extracellular space] + Sulfate [extracellular space] => H+ [cytosol] + Sulfate [cytosol]
   Genes: k141_29_11

161. Spermidine transport via ABC system (SPMDabc), EC 3.6.3.31
   ATP [cytosol] + H2O [cytosol] + Spermidine [extracellular space] => ADP [cytosol] + H+ [cytosol] + Phosphate [cytosol] + Spermidine [cytosol]
   Genes: k141_29_69 or k141_29_71 or (k141_29_69 and k141_29_71 and k141_29_72) or (k141_29_69 and k141_29_70 and k141_29_71 and k141_88_169) or (k141_29_69 and k141_29_71 and k141_29_72 and k141_88_167) or (k141_29_72 and k141_88_166 and k141_88_167 and k141_88_168)

162. Sucrose ABC transporter (periplasm) (SUCRabcpp_syn)
   ATP [cytosol] + H2O [cytosol] + Sucrose [periplasm] => ADP [cytosol] + H+ [cytosol] + Phosphate [cytosol] + Sucrose [cytosol]
   Genes: k141_110_172 and k141_20_26

163. Sucrose transport via PEP:Pyr PTS (SUCpts)
   Phosphoenolpyruvate [cytosol] + Sucrose [extracellular space] => Pyruvate [cytosol] + Sucrose 6-phosphate [cytosol]
   Genes: k141_36_114 or k141_63_13 or (k141_36_114 and k141_63_13) or (k141_63_13 and k141_63_25) or (k141_63_13 and k141_85_32)

164. Sulfoacetate transport via ABC system (SULAabc)
   ATP [cytosol] + H2O [cytosol] + Sulfoacetate [extracellular space] => ADP [cytosol] + H+ [cytosol] + Phosphate [cytosol] + Sulfoacetate [cytosol]
   Genes: k141_88_90 and k141_90_102

165. Sulfate transport via ABC system (SULabc), EC 3.6.3.25
   ATP [cytosol] + H2O [cytosol] + Sulfate [extracellular space] => ADP [cytosol] + H+ [cytosol] + Phosphate [cytosol] + Sulfate [cytosol]
   Genes: k141_63_18 or (k141_63_19 and k141_66_56) or (k141_63_19 and k141_68_616) or (k141_66_56 and k141_68_615) or (k141_68_615 and k141_68_616) or (k141_16_70 and k141_63_18 and k141_63_19 and k141_63_20)

166. Sulfur diffusion (St)
   Sulfur [extracellular space] <=> Sulfur [cytosol]
   Genes: none (spontaneous)

167. Tartrate/succinate antiporter (TARTRt7)
   Succinate [cytosol] + L-tartrate [extracellular space] <=> Succinate [extracellular space] + L-tartrate [cytosol]
   Genes: k141_39_27

168. Taurine transport via ABC system (TAURabc), EC 3.6.3.36
   ATP [cytosol] + H2O [cytosol] + Taurine [extracellular space] => ADP [cytosol] + H+ [cytosol] + Phosphate [cytosol] + Taurine [cytosol]
   Genes: k141_90_101 or k141_90_102 or k141_90_103 or (k141_88_90 and k141_90_102) or (k141_88_88 and k141_88_90 and k141_88_91)

169. Thymidine transport in via proton symport (THMDt2)
   H+ [extracellular space] + Thymidine [extracellular space] => H+ [cytosol] + Thymidine [cytosol]
   Genes: k141_68_382 or k141_68_385 or k141_68_596

170. Thiamine transport via ABC system (THMabc)
   ATP [cytosol] + H2O [cytosol] + Thiamin [extracellular space] => ADP [cytosol] + H+ [cytosol] + Phosphate [cytosol] + Thiamin [cytosol]
   Genes: k141_102_23

171. L threonine reversible transport via proton symport (THRt2r)
   H+ [extracellular space] + L-Threonine [extracellular space] => H+ [cytosol] + L-Threonine [cytosol]
   Genes: k141_85_4

172. Trehalose  transport via ABC system (TREabc)
   ATP [cytosol] + H2O [cytosol] + Trehalose [extracellular space] => ADP [cytosol] + H+ [cytosol] + Phosphate [cytosol] + Trehalose [cytosol]
   Genes: (k141_110_166 and k141_110_172) or (k141_20_25 and k141_20_27)

173. Trehalose transport via PEP:Pyr PTS (TREpts), EC 2.7.1.69
   Phosphoenolpyruvate [cytosol] + Trehalose [extracellular space] => Pyruvate [cytosol] + Alpha,alpha'-Trehalose 6-phosphate [cytosol]
   Genes: (k141_29_94 and k141_59_168) or (k141_36_114 and k141_63_13) or (k141_63_13 and k141_85_32)

174. L tryptophan reversible transport via proton symport (TRPt2r)
   H+ [extracellular space] + L-Tryptophan [extracellular space] => H+ [cytosol] + L-Tryptophan [cytosol]
   Genes: k141_66_13 or k141_85_4

175. Thiosulfate permease (TSULP)
   H+ [extracellular space] + Thiosulfate [extracellular space] => H+ [cytosol] + Thiosulfate [cytosol]
   Genes: k141_68_238

176. Thiosulfate transport via ABC system (TSULabc), EC 3.6.3.25
   ATP [cytosol] + H2O [cytosol] + Thiosulfate [extracellular space] => ADP [cytosol] + H+ [cytosol] + Phosphate [cytosol] + Thiosulfate [cytosol]
   Genes: (k141_63_19 and k141_66_56) or (k141_63_19 and k141_68_616) or (k141_66_56 and k141_68_615) or (k141_68_615 and k141_68_616) or (k141_16_70 and k141_63_18 and k141_63_19 and k141_63_20)

177. Tetradecanoate transport via proton symport (TTDCAt2pp)
   H+ [periplasm] + Tetradecanoate (n-C14:0) [periplasm] => H+ [cytosol] + Tetradecanoate (n-C14:0) [cytosol]
   Genes: k141_68_553

178. Tetracyline/H+ Antiport (TTRCYCtm)
   H+ [extracellular space] + Tetracycline [cytosol] => H+ [cytosol] + Tetracycline [extracellular space]
   Genes: k141_29_141

179. L tyrosine reversible transport via proton symport (TYRt2r)
   H+ [extracellular space] + L-Tyrosine [extracellular space] => H+ [cytosol] + L-Tyrosine [cytosol]
   Genes: k141_66_13 or k141_85_4

180. Urate permease (URATEt_1)
   H+ [extracellular space] + Urate [extracellular space] => H+ [cytosol] + Urate [cytosol]
   Genes: k141_35_125

181. Uracil transport in via proton symport (URAt2)
   H+ [extracellular space] + Uracil [extracellular space] => H+ [cytosol] + Uracil [cytosol]
   Genes: k141_35_125 or k141_63_90 or k141_88_20 or k141_92_39

182. L-valine transport via ABC system (VALabc)
   ATP [cytosol] + H2O [cytosol] + L-Valine [extracellular space] => ADP [cytosol] + H+ [cytosol] + Phosphate [cytosol] + L-Valine [cytosol]
   Genes: k141_102_12 or k141_68_120 or k141_68_121 or k141_88_75 or (k141_24_65 and k141_24_66 and k141_24_67 and k141_24_68)

183. L valine reversible transport via proton symport (VALt2r)
   H+ [extracellular space] + L-Valine [extracellular space] => H+ [cytosol] + L-Valine [cytosol]
   Genes: k141_24_153 or k141_90_132

184. Xanthine transport in via proton symport (XANt2)
   H+ [extracellular space] + Xanthine [extracellular space] => H+ [cytosol] + Xanthine [cytosol]
   Genes: k141_35_120 or k141_35_125 or k141_36_47

185. Xylotriose ABC transport (XYL3abc)
   ATP [cytosol] + H2O [cytosol] + Xylotriose [extracellular space] => ADP [cytosol] + H+ [cytosol] + Phosphate [cytosol] + Xylotriose [cytosol]
   Genes: k141_110_147

186. Oligo-xylan ABC transport (XYLANabc)
   ATP [cytosol] + H2O [cytosol] + Xylan (4 backbone units, 1 glcur side chain) [extracellular space] => ADP [cytosol] + H+ [cytosol] + Phosphate [cytosol] + Xylan (4 backbone units, 1 glcur side chain) [cytosol]
   Genes: k141_110_147 or (k141_110_148 and k141_110_27 and k141_110_28 and k141_41_6 and k141_68_400)

187. Xylobiose ABC transport (XYLBabc)
   ATP [cytosol] + H2O [cytosol] + Xylobiose [extracellular space] => ADP [cytosol] + H+ [cytosol] + Phosphate [cytosol] + Xylobiose [cytosol]
   Genes: k141_110_147

188. D-xylose transport via ABC system (XYLabc)
   ATP [cytosol] + H2O [cytosol] + D-Xylose [extracellular space] => ADP [cytosol] + H+ [cytosol] + Phosphate [cytosol] + D-Xylose [cytosol]
   Genes: k141_110_147 or (k141_36_145 and k141_36_146) or (k141_110_148 and k141_110_27 and k141_110_28 and k141_41_6 and k141_68_400)

189. D-xylose transport in via proton symport (XYLt2)
   H+ [extracellular space] + D-Xylose [extracellular space] => H+ [cytosol] + D-Xylose [cytosol]
   Genes: k141_20_24 or k141_35_183

190. Facilitated diffusion (r0963)
   Folate [extracellular space] => Folate [cytosol]
   Genes: k141_35_168

191. Acetoin transport via ABC system (ACTNabc)
   R Acetoin [extracellular space] + ATP [cytosol] + H2O [cytosol] => R Acetoin [cytosol] + ADP [cytosol] + H+ [cytosol] + Phosphate [cytosol]
   Genes: k141_29_78 or (k141_29_78 and k141_68_647)

192. Acetoin efflux  via ABC system (ACTNabc1)
   R Acetoin [cytosol] + ATP [cytosol] + H2O [cytosol] => R Acetoin [extracellular space] + ADP [cytosol] + H+ [cytosol] + Phosphate [cytosol]
   Genes: k141_29_78 and k141_68_647

193. Arginineornithine antiporter (ARGORNt3)
   L-Arginine [extracellular space] + L Ornithine [cytosol] <=> L-Arginine [cytosol] + L Ornithine [extracellular space]
   Genes: k141_59_185

194. Ornithine transport in via proton symport (ORNt2)
   H+ [extracellular space] + L Ornithine [extracellular space] => H+ [cytosol] + L Ornithine [cytosol]
   Genes: k141_59_185

195. Cadminum transport out via antiport (CD2t4)
   Cadmium [cytosol] + H+ [extracellular space] + Potassium [extracellular space] => Cadmium [extracellular space] + H+ [cytosol] + Potassium [cytosol]
   Genes: k141_68_603

196. Potassium transport via uniport (facilitated diffusion) (Kt1)
   Potassium [extracellular space] <=> Potassium [cytosol]
   Genes: k141_110_32

197. NAKtr
   Potassium [cytosol] + Sodium [extracellular space] => Potassium [extracellular space] + Sodium [cytosol]
   Genes: k141_92_13

198. Potassium ABC transporter (Kabc), EC 3.6.3.10, 3.6.3.12
   ATP [cytosol] + H2O [cytosol] + Potassium [extracellular space] => ADP [cytosol] + H+ [cytosol] + Potassium [cytosol] + Phosphate [cytosol]
   Genes: k141_131_120 or k141_131_121 or (k141_131_120 and k141_131_121) or (k141_131_119 and k141_131_120 and k141_131_121)

199. Ammonium transport out via K+ antiport (NH4t4)
   Potassium [cytosol] + Ammonium [extracellular space] => Potassium [extracellular space] + Ammonium [cytosol]
   Genes: k141_90_185

200. Zinc transport out via antiport (ZN2t4)
   H+ [extracellular space] + Potassium [extracellular space] + Zinc [cytosol] => H+ [cytosol] + Potassium [cytosol] + Zinc [extracellular space]
   Genes: k141_68_603

201. Zinc transport via ABC system (ZNabc), EC 3.6.3.5
   ATP [cytosol] + H2O [cytosol] + Zinc [extracellular space] => ADP [cytosol] + H+ [cytosol] + Phosphate [cytosol] + Zinc [cytosol]
   Genes: k141_24_51 or k141_68_420 or k141_68_67 or (k141_68_168 and k141_68_67) or (k141_68_66 and k141_68_67) or (k141_68_67 and k141_68_68) or (k141_24_41 and k141_24_42 and k141_24_43 and k141_24_44 and k141_59_330)

202. Choline transport via ABC system (CHLabc)
   ATP [cytosol] + Choline [extracellular space] + H2O [cytosol] => ADP [cytosol] + Choline [cytosol] + H+ [cytosol] + Phosphate [cytosol]
   Genes: k141_68_351 or (k141_68_350 and k141_68_351) or (k141_68_351 and k141_68_352) or (k141_68_351 and k141_68_353)

203. T00114b (CHLabc_rev)
   ATP [cytosol] + Choline [cytosol] + H2O [cytosol] => ADP [cytosol] + Choline [extracellular space] + H+ [cytosol] + Phosphate [cytosol]
   Genes: k141_68_351

204. Cobalt (Co+2) transport via diffusion (extracellular to cytoplasm) (COBALTt5)
   Co2+ [cytosol] <=> Co2+ [extracellular space]
   Genes: k141_115_35 or k141_16_67

205. Cobalt transport via ABC system (COabc)
   ATP [cytosol] + Co2+ [extracellular space] + H2O [cytosol] => ADP [cytosol] + Co2+ [cytosol] + H+ [cytosol] + Phosphate [cytosol]
   Genes: k141_102_23 or k141_68_431 or (k141_35_168 and k141_81_4) or (k141_24_41 and k141_24_42 and k141_24_43 and k141_24_44 and k141_59_330)

206. Copper transport via ABC system (Cuabc), EC 3.6.3.4
   ATP [cytosol] + Copper [extracellular space] + H2O [cytosol] => ADP [cytosol] + Copper [cytosol] + H+ [cytosol] + Phosphate [cytosol]
   Genes: k141_92_19

207. Copper export via ATPase (Cut1), EC 3.6.3.4
   ATP [cytosol] + Copper [cytosol] + H2O [cytosol] => ADP [cytosol] + Copper [extracellular space] + H+ [cytosol] + Phosphate [cytosol]
   Genes: k141_92_19

208. LACLt2
   L-Lactate [extracellular space] <=> L-Lactate [cytosol]
   Genes: k141_111_3

209. L LACt3 (L_LACt3)
   H+ [extracellular space] + L-Lactate [cytosol] => H+ [cytosol] + L-Lactate [extracellular space]
   Genes: k141_59_295

210. Magnesium transport via ABC system (MG2abc), EC 3.6.3.2
   ATP [cytosol] + H2O [cytosol] + Magnesium [extracellular space] => ADP [cytosol] + H+ [cytosol] + Magnesium [cytosol] + Phosphate [cytosol]
   Genes: k141_85_34

211. Magnesium transport in/out via permease (no H+) (MGt5)
   Magnesium [cytosol] <=> Magnesium [extracellular space]
   Genes: k141_115_35 or k141_16_67 or k141_24_12

212. Manganese transport via ABC system (MNabc), EC 3.6.3.35
   ATP [cytosol] + H2O [cytosol] + Manganese [extracellular space] => ADP [cytosol] + H+ [cytosol] + Manganese [cytosol] + Phosphate [cytosol]
   Genes: k141_20_55 or k141_68_67 or (k141_68_611 and k141_68_66)

213. T0034b (MNabc_rev), EC 3.6.3.35
   ATP [cytosol] + H2O [cytosol] + Manganese [cytosol] => ADP [cytosol] + H+ [cytosol] + Manganese [extracellular space] + Phosphate [cytosol]
   Genes: k141_68_68

214. Manganese transport in via proton symport (MNt2)
   H+ [extracellular space] + Manganese [extracellular space] => H+ [cytosol] + Manganese [cytosol]
   Genes: k141_68_595

215. Mn2t
   2 H+ [extracellular space] + Manganese [cytosol] => 2 H+ [cytosol] + Manganese [extracellular space]
   Genes: k141_68_595

216. Molybdate transport via ABC system (MOBDabc), EC 3.6.3.29
   ATP [cytosol] + H2O [cytosol] + Molybdate [extracellular space] => ADP [cytosol] + H+ [cytosol] + Molybdate [cytosol] + Phosphate [cytosol]
   Genes: k141_68_615 or k141_68_616 or (k141_59_80 and k141_68_615) or (k141_63_19 and k141_66_56) or (k141_63_19 and k141_68_616) or (k141_66_56 and k141_68_615) or (k141_68_614 and k141_68_615) or (k141_68_615 and k141_68_616) or (k141_68_614 and k141_68_615 and k141_68_616)

217. T06232b (MOBDabc_rev), EC 3.6.3.29
   ATP [cytosol] + H2O [cytosol] + Molybdate [cytosol] => ADP [cytosol] + H+ [cytosol] + Molybdate [extracellular space] + Phosphate [cytosol]
   Genes: k141_59_80 and k141_68_615

218. Nickel transport via ABC system (NIabc), EC 3.6.3.24
   ATP [cytosol] + H2O [cytosol] + Nickel [extracellular space] => ADP [cytosol] + H+ [cytosol] + Nickel [cytosol] + Phosphate [cytosol]
   Genes: k141_119_7 or (k141_110_148 and k141_24_42 and k141_68_400) or (k141_24_41 and k141_24_42 and k141_24_44 and k141_88_238) or (k141_24_41 and k141_24_42 and k141_24_43 and k141_24_44 and k141_59_330)

219. Nickel transport in/out via permease(noH+) (NIt5)
   Nickel [cytosol] <=> Nickel [extracellular space]
   Genes: k141_115_35

220. Nitrite transport in via proton symport, reversible (NO2t2r)
   H+ [extracellular space] + Nitrite [extracellular space] => H+ [cytosol] + Nitrite [cytosol]
   Genes: k141_110_9 or k141_24_156 or k141_63_85

221. Nitrite transport out via proton antiport (NO2t3)
   H+ [extracellular space] + Nitrite [cytosol] => H+ [cytosol] + Nitrite [extracellular space]
   Genes: k141_24_156

222. D-ribose transport via ABC system (RIBabc), EC 3.6.3.17
   ATP [cytosol] + H2O [cytosol] + D-Ribose [extracellular space] => ADP [cytosol] + H+ [cytosol] + Phosphate [cytosol] + D-Ribose [cytosol]
   Genes: k141_110_166 or (k141_110_166 and k141_110_172) or (k141_36_146 and k141_68_370) or (k141_20_25 and k141_24_70 and k141_24_72) or (k141_36_145 and k141_36_146 and k141_36_147) or (k141_36_146 and k141_41_31 and k141_90_64) or (k141_36_144 and k141_36_145 and k141_36_146 and k141_36_147)

223. D ribose transport out via ABC system (RIBabc1)
   ATP [cytosol] + H2O [cytosol] + D-Ribose [cytosol] => ADP [cytosol] + H+ [cytosol] + Phosphate [cytosol] + D-Ribose [extracellular space]
   Genes: k141_36_144 and k141_36_145 and k141_36_146 and k141_36_147